A KEGG organism pathway
Organism: Rhodovulum sp. HP10 (Prokaryotes > Bacteria > Alphaproteobacteria > Rhodovulum)
The steps and any description are KEGG's general ones. This genome's genes are matched to them by orthology.

Reactions
5-Carboxy-2-pentenoyl-CoA => (3S)-3-Hydroxyadipyl-CoA. 5-Carboxy-2-pentenoyl-CoA + H2O <=> (3S)-3-Hydroxyadipyl-CoA (R06942, EC 4.2.1.17). Catalysed by 3-hydroxyacyl-CoA dehydrogenase / enoyl-CoA hydratase / 3-hydroxybutyryl-CoA epimerase: ACK8CO_16100.
(3S)-3-Hydroxyadipyl-CoA => 3-Oxoadipyl-CoA. (3S)-3-Hydroxyadipyl-CoA + NAD+ <=> 3-Oxoadipyl-CoA + NADH + H+ (R06941, EC 1.1.1.35). Catalysed by 3-hydroxyacyl-CoA dehydrogenase / enoyl-CoA hydratase / 3-hydroxybutyryl-CoA epimerase: ACK8CO_16100.

The pathway described above: Caprolactam degradation - Rhodovulum sp. HP10
KEGG pathway rhov00930
Class: Metabolism > Xenobiotics biodegradation and metabolism
